Vitamin B6 metabolism in an organism or community that the file does not name
Subsystem of Clostridium beijerincki beijerinckii NCIMB 8052 (ModelSEED/ProjectNotebooks), a genome-scale metabolic model of an organism or community that the file does not name. It holds 8 reactions and 6 genes.
The model file names no subsystems; reactions are grouped by the subsystem or pathway that their identifiers have in BiGG, VMH, KEGG or MetaCyc, so a group may be only a fragment of its pathway.

1. ATP:pyridoxal 5'-phosphotransferase, EC 2.7.1.35
   ATP + PM <-> ADP + Pyridoxamine phosphate  (cytosol)
   Genes: peg_1822

2. rxn05116
   H+ + 2-Amino-3-oxo-4-phosphonooxybutyrate -> CO2 + 3-Amino-2-oxopropyl phosphate  (cytosol)
   Genes: none (spontaneous)

3. rxn05144
   Glyceraldehyde3-phosphate + L-Glutamine + D-Ribulose5-phosphate -> 2 H+ + L-Glutamate + 3 H2O + Pyridoxal phosphate + Phosphate  (cytosol)
   Genes: peg_4955 and peg_4956

4. ATP:pyridoxal 5'-phosphotransferase, EC 2.7.1.35
   ATP + Pyridoxal <-> Pyridoxal phosphate + ADP  (cytosol)
   Genes: peg_1822

5. O-Phospho-4-hydroxy-L-threonine:2-oxoglutarate aminotransferase, EC 2.6.1.52
   4-(Phosphonooxy)-threonine + 2-Oxoglutarate <-> L-Glutamate + 2-Oxo-3-hydroxy-4-phosphobutanoate  (cytosol)
   Genes: peg_75

6. O-Phospho-4-hydroxy-L-threonine phospho-lyase (adding water), EC 4.2.3.1
   H2O + 4-(Phosphonooxy)-threonine -> H+ + 4-Hydroxy-L-threonine + Phosphate  (cytosol)
   Genes: peg_1283

7. D-erythrose 4-phosphate:NAD+ oxidoreductase, EC 1.2.1.72
   H2O + D-Erythrose4-phosphate + NAD <-> 2 H+ + 4-Phosphoerythronate + NADH  (cytosol)
   Genes: peg_594

8. ATP:pyridoxal 5'-phosphotransferase, EC 2.7.1.-, 2.7.1.35
   ATP + Pyridoxol <-> ADP + Pyridoxine phosphate  (cytosol)
   Genes: peg_1822